# De Novo Triacylglycerol Biosynthesis TG(8:0/i-17:0/a-21:0) (PW147663)

Organism: Mus musculus
Category: Metabolic
Propagated by homology from PW038580

## Summary
A triglyceride (TG, triacylglycerol, TAG, or triacylglyceride) is an ester derived from glycerol and three fatty acids. Triglycerides are the main constituents of body fat in humans and other animals, as well as vegetable fat. They are also present in the blood to enable the bidirectional transference of adipose fat and blood glucose from the liver, and are a major component of human skin oils. (Wikipedia) De novo biosynthesis of triglycerides is also known as the phosphatidic acid pathway, and it is mainly associated with the liver and adipose tissue. All membrane-localized enzymes are coloured dark green in the image. First, dihydroxyacetone phosphate (or glycerone phosphate) from glycolysis is used by the cytosolic enzyme glycerol-3-phosphate dehydrogenase [NAD(+)] to synthesize sn-glycerol 3-phosphate. Second, the mitochondrial outer membrane enzyme glycerol-3-phosphate acyltransferase esterifies an acyl-group to the sn-1 position of sn-glycerol 3-phosphate to form 1-acyl-sn-glycerol 3-phosphate (lysophosphatidic acid or LPA). The next three steps are localized to the endoplasmic reticulum membrane. The enzyme 1-acyl-sn-glycerol-3-phosphate acyltransferase converts LPA into phosphatidic acid (1,2-diacyl-sn-glycerol 3-phosphate) by esterifying an acyl-group to the sn-2 position of the glycerol backbone. Next, magnesium-dependent phosphatidate phosphatase catalyzes the conversion of phosphatidic acid into diacylglycerol. Last, the enzyme diacylglycerol O-acyltransferase synthesizes triacylglycerol from diacylglycerol and a fatty acyl-CoA.

## Reactions among these elements
1. Dihydroxyacetone phosphate + NADH => Glycerol 3-phosphate + NAD; enzyme: Glycerol-3-phosphate dehydrogenase [NAD(+)], cytoplasmic (Gpd1)
2. Octanoyl-CoA + Glycerol 3-phosphate => Coenzyme A + LysoPA(8:0/0:0); enzyme: Glycerol-3-phosphate acyltransferase (Gpam)
3. LysoPA(8:0/0:0) + Isoheptadecanoyl-CoA => Coenzyme A + PA(8:0/i-17:0); enzyme: 1-Acyl-sn-glycerol-3-phosphate acyltransferase (Agpat2)
4. PA(8:0/i-17:0) + Water => DG(8:0/i-17:0/0:0) + Phosphate; enzyme: Phosphatidate phosphatase (Lpin1)
5. DG(8:0/i-17:0/0:0) + Anteisoheneicosanoyl-CoA => TG(8:0/i-17:0/a-21:0) + Coenzyme A; enzyme: Diacylglycerol O-acyltransferase

## Proteins
Glycerol-3-phosphate dehydrogenase [NAD(+)], cytoplasmic (Gpd1, P13707)

## Metabolites
Anteisoheneicosanoyl-CoA; Coenzyme A; DG(8:0/i-17:0/0:0); Dihydroxyacetone phosphate; Glycerol 3-phosphate; Hydrogen Ion; Isoheptadecanoyl-CoA; LysoPA(8:0/0:0); NAD; NADH; Octanoyl-CoA; PA(8:0/i-17:0); Phosphate; TG(8:0/i-17:0/a-21:0); Water